alpha-Linolenic acid metabolism in Alistipes putredinis (metagenomic species pangenome msp_0090)
Subsystem of Gut microbiome atlas model msp_0090, a genome-scale metabolic model of Alistipes putredinis (metagenomic species pangenome msp_0090). It holds 3 reactions.
The model file names no subsystems; reactions are grouped by the subsystem or pathway that their identifiers have in BiGG, VMH, KEGG or MetaCyc, so a group may be only a fragment of its pathway.

1. rxn07679, EC 4.2.1.17, 4.2.1.74
   H2O + trans-2-Enoyl-OPC8-CoA -> 3-Hydroxy-OPC8-CoA  (cytosol)

2. rxn07683, EC 4.2.1.17, 4.2.1.74
   H2O + trans-2-Enoyl-OPC6-CoA -> 3-Hydroxy-OPC6-CoA  (cytosol)

3. rxn07687, EC 4.2.1.17, 4.2.1.74
   H2O + trans-2-Enoyl-OPC4-CoA -> 3-Hydroxy-OPC4-CoA  (cytosol)